One subsystem of Model Exported from COBRA Toolbox (hongzhonglu/yeast_GEM_multi_omics_analysis), a genome-scale metabolic model of Saccharomyces cerevisiae S288C: 31 reactions and 8 genes.

1. (1->3)-beta-D-glucan transport
   (1->3)-beta-D-glucan (s_0001) <-> (1->3)-beta-D-glucan (s_0002)  (cytoplasm)

2. choline transport
   choline (s_0511) <-> choline (s_0512)  (cytoplasm)
   Genes: HNM1 or PNS1

3. ATP transport, cytoplasm-cell envelope
   ATP (s_0434) <-> ATP (s_2856)  (cytoplasm)

4. ADP transport, cytoplasm-cell envelope
   ADP (s_0394) <-> ADP (s_3324)  (cytoplasm)

5. H+ transport, cytoplasm-cell envelope
   H+ (s_0794) <-> H+ (s_0793)  (cytoplasm)

6. H2O transport, cytoplasm-cell envelope
   H2O (s_0803) <-> H2O (s_3449)  (cytoplasm)
   Genes: AQY2 or YLL053C or AQY1

7. phosphate transport, cytoplasm-cell envelope
   phosphate (s_1322) <-> phosphate (s_3536)  (cytoplasm)
   Genes: PHO87 or PHO90 or PHO84

8. palmitate transport, cell envelope-cytoplasm
   palmitate (s_3463) <-> palmitate (s_1286)  (cytoplasm)

9. palmitoleate transport, cell envelope-cytoplasm
   palmitoleate (s_3451) <-> palmitoleate (s_1293)  (cytoplasm)

10. stearate transport, cell envelope-cytoplasm
   stearate (s_3464) <-> stearate (s_1449)  (cytoplasm)

11. oleate transport, cell envelope-cytoplasm
   oleate (s_3459) <-> oleate (s_1260)  (cytoplasm)

12. icosanoyl-CoA transport, cell envelope-cytoplasm
   icosanoyl-CoA (s_2861) <-> icosanoyl-CoA (s_2878)  (cytoplasm)

13. docosanoyl-CoA transport, cell envelope-cytoplasm
   docosanoyl-CoA (s_2863) <-> docosanoyl-CoA (s_2880)  (cytoplasm)

14. tetracosanoyl-CoA transport, cell envelope-cytoplasm
   tetracosanoyl-CoA (s_2865) <-> tetracosanoyl-CoA (s_1479)  (cytoplasm)

15. hexacosanoyl-CoA transport, cell envelope-cytoplasm
   hexacosanoyl-CoA (s_2867) <-> hexacosanoyl-CoA (s_0816)  (cytoplasm)

16. 1-phosphatidyl-1D-myo-inositol 4,5-bisphosphate (1-16:0, 2-16:1) transport, cell envelope-cytoplasm
   1-phosphatidyl-1D-myo-inositol 4,5-bisphosphate (1-16:0, 2-16:1) (s_3408) <-> 1-phosphatidyl-1D-myo-inositol 4,5-bisphosphate (1-16:0, 2-16:1) (s_3496)  (cytoplasm)

17. 1-phosphatidyl-1D-myo-inositol 4,5-bisphosphate (1-16:1, 2-16:1) transport, cell envelope-cytoplasm
   1-phosphatidyl-1D-myo-inositol 4,5-bisphosphate (1-16:1, 2-16:1) (s_3409) <-> 1-phosphatidyl-1D-myo-inositol 4,5-bisphosphate (1-16:1, 2-16:1) (s_3499)  (cytoplasm)

18. 1-phosphatidyl-1D-myo-inositol 4,5-bisphosphate (1-18:0, 2-16:1) transport, cell envelope-cytoplasm
   1-phosphatidyl-1D-myo-inositol 4,5-bisphosphate (1-18:0, 2-16:1) (s_3410) <-> 1-phosphatidyl-1D-myo-inositol 4,5-bisphosphate (1-18:0, 2-16:1) (s_3501)  (cytoplasm)

19. 1-phosphatidyl-1D-myo-inositol 4,5-bisphosphate (1-18:1, 2-16:1) transport, cell envelope-cytoplasm
   1-phosphatidyl-1D-myo-inositol 4,5-bisphosphate (1-18:1, 2-16:1) (s_3411) <-> 1-phosphatidyl-1D-myo-inositol 4,5-bisphosphate (1-18:1, 2-16:1) (s_3503)  (cytoplasm)

20. 1-phosphatidyl-1D-myo-inositol 4,5-bisphosphate (1-16:0, 2-18:1) transport, cell envelope-cytoplasm
   1-phosphatidyl-1D-myo-inositol 4,5-bisphosphate (1-16:0, 2-18:1) (s_3412) <-> 1-phosphatidyl-1D-myo-inositol 4,5-bisphosphate (1-16:0, 2-18:1) (s_3505)  (cytoplasm)

21. 1-phosphatidyl-1D-myo-inositol 4,5-bisphosphate (1-16:1, 2-18:1) transport, cell envelope-cytoplasm
   1-phosphatidyl-1D-myo-inositol 4,5-bisphosphate (1-16:1, 2-18:1) (s_3413) <-> 1-phosphatidyl-1D-myo-inositol 4,5-bisphosphate (1-16:1, 2-18:1) (s_3507)  (cytoplasm)

22. 1-phosphatidyl-1D-myo-inositol 4,5-bisphosphate (1-18:0, 2-18:1) transport, cell envelope-cytoplasm
   1-phosphatidyl-1D-myo-inositol 4,5-bisphosphate (1-18:0, 2-18:1) (s_3414) <-> 1-phosphatidyl-1D-myo-inositol 4,5-bisphosphate (1-18:0, 2-18:1) (s_3509)  (cytoplasm)

23. 1-phosphatidyl-1D-myo-inositol 4,5-bisphosphate (1-18:1, 2-18:1) transport, cell envelope-cytoplasm
   1-phosphatidyl-1D-myo-inositol 4,5-bisphosphate (1-18:1, 2-18:1) (s_3415) <-> 1-phosphatidyl-1D-myo-inositol 4,5-bisphosphate (1-18:1, 2-18:1) (s_3511)  (cytoplasm)

24. 1-phosphatidyl-1D-myo-inositol 4-phosphate (1-16:0, 2-16:1) transport, cell envelope-cytoplasm
   1-phosphatidyl-1D-myo-inositol 4-phosphate (1-16:0, 2-16:1) (s_3325) <-> 1-phosphatidyl-1D-myo-inositol 4-phosphate (1-16:0, 2-16:1) (s_3576)  (cytoplasm)

25. 1-phosphatidyl-1D-myo-inositol 4-phosphate (1-16:1, 2-16:1) transport, cell envelope-cytoplasm
   1-phosphatidyl-1D-myo-inositol 4-phosphate (1-16:1, 2-16:1) (s_3327) <-> 1-phosphatidyl-1D-myo-inositol 4-phosphate (1-16:1, 2-16:1) (s_3577)  (cytoplasm)

26. 1-phosphatidyl-1D-myo-inositol 4-phosphate (1-18:0, 2-16:1) transport, cell envelope-cytoplasm
   1-phosphatidyl-1D-myo-inositol 4-phosphate (1-18:0, 2-16:1) (s_3329) <-> 1-phosphatidyl-1D-myo-inositol 4-phosphate (1-18:0, 2-16:1) (s_3578)  (cytoplasm)

27. 1-phosphatidyl-1D-myo-inositol 4-phosphate (1-18:1, 2-16:1) transport, cell envelope-cytoplasm
   1-phosphatidyl-1D-myo-inositol 4-phosphate (1-18:1, 2-16:1) (s_3331) <-> 1-phosphatidyl-1D-myo-inositol 4-phosphate (1-18:1, 2-16:1) (s_3579)  (cytoplasm)

28. 1-phosphatidyl-1D-myo-inositol 4-phosphate (1-16:0, 2-18:1) transport, cell envelope-cytoplasm
   1-phosphatidyl-1D-myo-inositol 4-phosphate (1-16:0, 2-18:1) (s_3333) <-> 1-phosphatidyl-1D-myo-inositol 4-phosphate (1-16:0, 2-18:1) (s_3580)  (cytoplasm)

29. 1-phosphatidyl-1D-myo-inositol 4-phosphate (1-16:1, 2-18:1) transport, cell envelope-cytoplasm
   1-phosphatidyl-1D-myo-inositol 4-phosphate (1-16:1, 2-18:1) (s_3335) <-> 1-phosphatidyl-1D-myo-inositol 4-phosphate (1-16:1, 2-18:1) (s_3581)  (cytoplasm)

30. 1-phosphatidyl-1D-myo-inositol 4-phosphate (1-18:0, 2-18:1) transport, cell envelope-cytoplasm
   1-phosphatidyl-1D-myo-inositol 4-phosphate (1-18:0, 2-18:1) (s_3337) <-> 1-phosphatidyl-1D-myo-inositol 4-phosphate (1-18:0, 2-18:1) (s_3582)  (cytoplasm)

31. 1-phosphatidyl-1D-myo-inositol 4-phosphate (1-18:1, 2-18:1) transport, cell envelope-cytoplasm
   1-phosphatidyl-1D-myo-inositol 4-phosphate (1-18:1, 2-18:1) (s_3339) <-> 1-phosphatidyl-1D-myo-inositol 4-phosphate (1-18:1, 2-18:1) (s_3583)  (cytoplasm)

Genes: HNM1, PNS1, AQY2, YLL053C, AQY1, PHO87, PHO90, PHO84

Subsystem: Transport [c, ce]